One subsystem of AGORA 1.03 Yersinia rohdei ATCC 43380, a genome-scale metabolic model of Yersinia rohdei ATCC 43380: 6 reactions and 5 genes.

1. Propanoate:CoA ligase (AMP-forming) irreversible
   ATP + H+ + propionate → Propinol adenylate + Diphosphate  (cytosol)
   Genes: g.2092.peg.2602

2. Propinol Adenylate:Coa Ligase (AMP-Forming) Ec:6.2.1.17 Ec:6.2.1.1
   Propinol adenylate + CoA ⇌ AMP + H+ + Propanoyl-CoA  (cytosol)
   Genes: g.2092.peg.2602

3. D-Glyceraldehyde:NAD+ Oxidoreductase Ec:1.2.1.3
   D-Glyceraldehyde + H2O + NAD+ ⇌ D-glycerate + 2 H+ + NADH  (cytosol)
   Genes: g.2092.peg.1009

4. ATP:(R)-Glycerate 3-Phosphotransferase Ec:2.7.1.31
   ATP + D-glycerate → 3-Phospho-D-glycerate + ADP + H+  (cytosol)
   Genes: g.2092.peg.3392 or g.2092.peg.574

5. Isocitrate:NADP+ Oxidoreductase (Decarboxylating) Ec:1.1.1.42
   Isocitrate + NADP+ ⇌ oxalatosuccinate(3-) + H+ + NADPH  (cytosol)
   Genes: g.2092.peg.2804

6. Oxalosuccinate:NADP+ Oxidoreductase (Decarboxylating) Ec:1.1.1.42
   oxalatosuccinate(3-) + H+ → 2-Oxoglutarate + CO2  (cytosol)
   Genes: g.2092.peg.2804

Genes: g.2092.peg.2804, g.2092.peg.2602, g.2092.peg.3392, g.2092.peg.574, g.2092.peg.1009

Subsystem: Unassigned